(lab-lpl)-(iLPL728).seqplus (pg42876/Project_DraftModels): Cysteine Metabolism
Organism: Lactiplantibacillus plantarum WCFS1
3 reactions and 3 genes.
The model file names no subsystems; reactions are grouped by the subsystem or pathway that their identifiers have in BiGG, VMH, KEGG or MetaCyc, so a group may be only a fragment of its pathway.

1. adenylyl sulfate kinase, EC 2.7.1.25
   ATP + Adenosine 5 phosphosulfate -> ADP + H + 3 Phosphoadenylyl sulfate  (cytosol)
   Genes: COBRAProtein415 [lp_1379]

2. serine O acetyltransferase, EC 2.3.1.30
   Acetyl CoA + L Serine <-> O Acetyl L serine + CoA  (cytosol)
   Genes: COBRAProtein587 [lp_0254]

3. cysteine synthase, EC 2.5.1.47, 2.5.1.65
   Hydrogen sulfide + O Acetyl L serine -> L Cysteine + Acetate + H  (cytosol)
   Genes: COBRAProtein585 [lp_0256]

Genes: COBRAProtein415, COBRAProtein585, COBRAProtein587